One subsystem of ecModel_batch (SysBioChalmers/EnzymeConstrained_humanModels), a genome-scale metabolic model of Homo sapiens: 45 reactions and 16 genes.

reaction | equation | compartment | EC | gene rule | PMID
Alpha-Amylase, Extracellular (Glygn2 -> Glygn4) | 8 H2O + glycogenin G4G7 -> 8 glucose + Glycogen, Structure 4 (Glycogenin-1,6-{2[1,4-Glc], [1,4-Glc]}) | extracellular | 3.2.1.1 | SLC3A2 | -
(arm) | H2O + maltose -> pmet_HMR_3989 | extracellular | - | GAA or GANC | -
(No1) | pmet_HMR_3989 + 1.2626e-05 prot_P10253 -> 2 glucose | extracellular | - | GAA | -
(No2) | pmet_HMR_3989 + 1.2626e-05 prot_Q8TET4 -> 2 glucose | extracellular | - | GANC | -
(No1) | H2O [cytosol] + 2 NAD+ [cytosol] + UDP-glucose [cytosol] + 0.00012626 prot_O60701 [extracellular] -> 3 H+ [cytosol] + 2 NADH [cytosol] + UDP-glucuronate [cytosol] | several | - | UGDH | -
(No1) | H2O + trehalose + 2.3624e-05 prot_Q32M88 -> 2 glucose | extracellular | - | PGGHG | -
(arm) | UDP-glucose -> pmet_HMR_9727 | cytosol | - | GYS1 or PPP1R3C or PPP1R3B | -
(No1) | 1.0163e-06 prot_P13807 [extracellular] + pmet_HMR_9727 [cytosol] -> UDP [cytosol] + glycogen [cytosol] | several | - | GYS1 | -
(No2) | pmet_HMR_9727 [cytosol] + 1.0163e-06 prot_Q9UQK1 [extracellular] -> UDP [cytosol] + glycogen [cytosol] | several | - | PPP1R3C | -
(No3) | pmet_HMR_9727 [cytosol] + 1.0163e-06 prot_Q86XI6 [extracellular] -> UDP [cytosol] + glycogen [cytosol] | several | - | PPP1R3B | -
(No1) | H2O [cytosol] + maltodecaose [cytosol] + 6.2704e-07 prot_P19961 [extracellular] -> fructose [cytosol] + maltononaose [cytosol] | several | - | AMY2B | -
(No1) | 2 H2O [cytosol] + maltononaose [cytosol] + 6.2704e-07 prot_P19961 [extracellular] -> 2 fructose [cytosol] + maltoheptaose [cytosol] | several | - | AMY2B | -
(No1) | H2O [cytosol] + maltoheptaose [cytosol] + 2.6455e-06 prot_P19961 [extracellular] -> fructose [cytosol] + maltohexaose [cytosol] | several | - | AMY2B | -
(No1) | H2O [cytosol] + maltohexaose [cytosol] + 6.2704e-07 prot_P19961 [extracellular] -> fructose [cytosol] + maltopentaose [cytosol] | several | - | AMY2B | -
(No1) | H2O [cytosol] + maltopentaose [cytosol] + 2.9332e-06 prot_P19961 [extracellular] -> fructose [cytosol] + maltotetraose [cytosol] | several | - | AMY2B | -
(No1) | H2O [cytosol] + maltotetraose [cytosol] + 6.2704e-07 prot_P19961 [extracellular] -> fructose [cytosol] + maltotriose [cytosol] | several | - | AMY2B | -
(No1) | H2O [cytosol] + maltotriose [cytosol] + 1.0443e-05 prot_Q8TET4 [extracellular] -> glucose [cytosol] + maltose [cytosol] | several | - | GANC | -
(No1) | H2O [cytosol] + maltose [cytosol] + 1.2626e-05 prot_Q8TET4 [extracellular] -> 2 glucose [cytosol] | several | - | GANC | -
(No1) | H2O [lysosome] + maltotriose [lysosome] + 1.0443e-05 prot_P10253 [extracellular] -> glucose [lysosome] + maltose [lysosome] | several | - | GAA | -
(No1) | H2O [lysosome] + maltose [lysosome] + 1.2626e-05 prot_P10253 [extracellular] -> 2 glucose [lysosome] | several | - | GAA | -
Alpha, Alpha-Trehalase (No1) | H2O [cytosol] + trehalose [cytosol] + 2.3624e-05 prot_Q32M88 [extracellular] -> 2 glucose [cytosol] | several | - | PGGHG | -
UDPglucose Pyrophosphohydrolase (No1) | H2O + UDP-glucose + 9.8503e-07 prot_P22413 -> 2 H+ + UMP + glucose-1-phosphate | extracellular | - | ENPP1 | -
(arm) | glycogenin + 8 UDP-glucose -> pmet_HMR_5395 | cytosol | - | GYG2 or GYG1 | -
(No1) | pmet_HMR_5395 [cytosol] + 0.12143 prot_O15488 [extracellular] -> glycogenin G8 [cytosol] + 8 UDP [cytosol] | several | - | GYG2 | -
(arm) | glycogenin G8 + 3 UDP-glucose -> pmet_HMR_5396 | cytosol | - | GYG2 or GYS1 or GYG1 | -
(No1) | 0.045537 prot_O15488 [extracellular] + pmet_HMR_5396 [cytosol] -> glycogenin G11 [cytosol] + 3 UDP [cytosol] | several | - | GYG2 | -
(No1) | glycogenin G11 [cytosol] + 2.7778e-07 prot_Q04446 [extracellular] -> glycogenin G4G7 [cytosol] | several | - | GBE1 | -
(arm) | glycogenin G4G7 + 3 Pi -> pmet_HMR_5398 | cytosol | - | PYGL or PYGB | -
(No1) | pmet_HMR_5398 [cytosol] + 0.27778 prot_P06737 [extracellular] -> 3 glucose-1-phosphate [cytosol] + glycogenin G4G4 [cytosol] | several | - | PYGL | -
(No1) | glycogenin G4G4 [cytosol] + 1.0808e-07 prot_P35573 [extracellular] -> glycogenin G7G1 [cytosol] | several | - | AGL | -
(No1) | glycogenin G7G1 [cytosol] + H2O [cytosol] + 1.0808e-07 prot_P35573 [extracellular] -> glucose [cytosol] + glycogenin G7 [cytosol] | several | - | AGL | -
(arm) | glycogenin G7 + 7 Pi -> pmet_HMR_5401 | cytosol | - | PYGL or PYGB | -
(No1) | 0.27778 prot_P06737 [extracellular] + pmet_HMR_5401 [cytosol] -> 7 glucose-1-phosphate [cytosol] + glycogenin [cytosol] | several | - | PYGL | -
(No2) | 0.27778 prot_P11216 [extracellular] + pmet_HMR_5401 [cytosol] -> 7 glucose-1-phosphate [cytosol] + glycogenin [cytosol] | several | - | PYGB | -
Glycogen Phosphorylase (Amyls -> Glc-D) (arm) | glycogenin G7 + 7 H2O -> pmet_GLPASE2 | cytosol | - | PYGL or PYGB | -
Glycogen Phosphorylase (Amyls -> Glc-D) (No1) | 0.27778 prot_P06737 [extracellular] + pmet_GLPASE2 [cytosol] -> 7 glucose [cytosol] + Tyr-194 Of Apo-Glycogenin Protein (Primer For Glycogen Synthesis) [cytosol] | several | - | PYGL | -
Glycogenin Self-Glucosylation (arm) | 8 UDP-glucose + Tyr-194 Of Apo-Glycogenin Protein (Primer For Glycogen Synthesis) -> pmet_GGNG | cytosol | - | (GYS1 and GYG1) or (GYG2 and GYS1) | -
Glycogenin Self-Glucosylation (No1) | 0.12143 prot_P46976 [extracellular] + 0.12143 prot_P13807 [extracellular] + pmet_GGNG [cytosol] -> glycogenin [cytosol] + 8 H+ [cytosol] + 8 UDP [cytosol] | several | - | GYS1 and GYG1 | -
Glycogenin Self-Glucosylation (No2) | 0.12143 prot_O15488 [extracellular] + 0.12143 prot_P13807 [extracellular] + pmet_GGNG [cytosol] -> glycogenin [cytosol] + 8 H+ [cytosol] + 8 UDP [cytosol] | several | - | GYG2 and GYS1 | -
Glycogen Phosphorylase (Amyls -> Glc-D) (No2) | 0.27778 prot_P11216 [extracellular] + pmet_GLPASE2 [cytosol] -> 7 glucose [cytosol] + Tyr-194 Of Apo-Glycogenin Protein (Primer For Glycogen Synthesis) [cytosol] | several | - | PYGB | -
Glycogen Debranching Enzyme (No1) | glycogenin G4G4 [cytosol] + H2O [cytosol] + 1.0808e-07 prot_P35573 [extracellular] -> glucose [cytosol] + glycogenin G7 [cytosol] | several | - | AGL | -
(No2) | pmet_HMR_5398 [cytosol] + 0.27778 prot_P11216 [extracellular] -> 3 glucose-1-phosphate [cytosol] + glycogenin G4G4 [cytosol] | several | - | PYGB | -
(No2) | pmet_HMR_5396 [cytosol] + 1.0163e-06 prot_P13807 [extracellular] -> glycogenin G11 [cytosol] + 3 UDP [cytosol] | several | - | GYS1 | -
(No3) | 0.045537 prot_P46976 [extracellular] + pmet_HMR_5396 [cytosol] -> glycogenin G11 [cytosol] + 3 UDP [cytosol] | several | - | GYG1 | -
(No2) | pmet_HMR_5395 [cytosol] + 0.12143 prot_P46976 [extracellular] -> glycogenin G8 [cytosol] + 8 UDP [cytosol] | several | - | GYG1 | -

Genes: SLC3A2, GAA, GANC, UGDH, PGGHG, GYG2, GYG1, GYS1, PPP1R3C, PPP1R3B, GBE1, PYGL, PYGB, AGL, AMY2B, ENPP1

Subsystem: Starch and sucrose metabolism